# Cardiolipin Biosynthesis CL(8:0/17:0/a-17:0/i-21:0) (SMP0302128)

Organism: Mus musculus
Category: Metabolite Pathway / Metabolic

## Description
Cardiolipin (CL) is an important component of the inner mitochondrial membrane where it constitutes about 20% of the total lipid composition. It is essential for the optimal function of numerous enzymes that are involved in mitochondrial energy metabolism (Wikipedia). Cardiolipin biosynthesis occurs mainly in the mitochondria, but there also exists an alternative synthesis route for CDP-diacylglycerol that takes place in the endoplasmic reticulum. This second route may supplement this pathway. All membrane-localized enzymes are coloured dark green in the image. First, dihydroxyacetone phosphate (or glycerone phosphate) from glycolysis is used by the cytosolic enzyme glycerol-3-phosphate dehydrogenase [NAD(+)] to synthesize sn-glycerol 3-phosphate. Second, the mitochondrial outer membrane enzyme glycerol-3-phosphate acyltransferase esterifies an acyl-group to the sn-1 position of sn-glycerol 3-phosphate to form 1-acyl-sn-glycerol 3-phosphate (lysophosphatidic acid or LPA). Third, the enzyme 1-acyl-sn-glycerol-3-phosphate acyltransferase converts LPA into phosphatidic acid (PA or 1,2-diacyl-sn-glycerol 3-phosphate) by esterifying an acyl-group to the sn-2 position of the glycerol backbone. PA is then transferred to the inner mitochondrial membrane to continue cardiolipin synthesis. Fourth, magnesium-dependent phosphatidate cytidylyltransferase catalyzes the conversion of PA into CDP-diacylglycerol. Fifth, CDP-diacylglycerol--glycerol-3-phosphate 3-phosphatidyltransferase synthesizes phosphatidylglycerophosphate (PGP). Sixth, phosphatidylglycerophosphatase and protein-tyrosine phosphatase dephosphorylates PGP to form phosphatidylglycerol (PG). Last, cardiolipin synthase catalyzes the synthesis of cardiolipin by transferring a phosphatidyl group from a second CDP-diacylglycerol to PG. It requires a divalent metal cation cofactor.

## References
PMID 3027100, PMID 3755721, PMID 3015943, PMID 1721057, PMID 16682971, PMID 16141072